One subsystem of HOT1A3_DRAM_genome_annotated_KO_2023_05_03_10_00_30_gapfill_model_SEED_model (wosnat/HOT1A3-model), a genome-scale metabolic model of an organism or community that the file does not name: 3 reactions and 3 genes.
The model file names no subsystems; reactions are grouped by the subsystem or pathway that their identifiers have in BiGG, VMH, KEGG or MetaCyc, so a group may be only a fragment of its pathway.

1. Sedoheptulose 1,7-bisphosphate D-glyceraldehyde-3-phosphate-lyase, EC 4.1.2.-, 4.1.2.13
   Sedoheptulose 1,7-bisphosphate ⇌ Glycerone-phosphate + D-Erythrose4-phosphate  (cytosol_0)
   Genes: ACZ81_RS03955

2. D Fructose 6 phosphate D glyceraldehyde 3 phosphate glycolaldehyde transferase, EC 2.2.1.1
   D-fructose-6-phosphate + Glyceraldehyde3-phosphate ⇌ D-Xylulose5-phosphate + D-Erythrose4-phosphate  (cytosol_0)
   Genes: ACZ81_RS03935

3. ATP:D-ribulose-5-phosphate 1-phosphotransferase, EC 2.7.1.19
   ATP + D-Ribulose5-phosphate → ADP + H+ + D-Ribulose 1,5-bisphosphate  (cytosol_0)
   Genes: ACZ81_RS19230

Genes: ACZ81_RS03955, ACZ81_RS03935, ACZ81_RS19230

Subsystem: Carbon fixation in photosynthetic organisms